Histidine metabolism in Bacillus thuringiensis Bt407
Subsystem of AGORA2 Bacillus thuringiensis Bt407, a genome-scale metabolic model of Bacillus thuringiensis Bt407, version 2.01. It holds 16 reactions and 18 genes.

1. ATP phosphoribosyltransferase, EC 2.4.2.17
   ATP + 5-Phospho-alpha-D-ribose 1-diphosphate => Diphosphate + 1-(5-Phosphoribosyl)-ATP  (cytosol)
   Genes: BTB_RS07145 or (unknown gene and BTB_RS07140)

2. phosphoribosyl-ATP pyrophosphatase, EC 3.6.1.31
   Water + 1-(5-Phosphoribosyl)-ATP => proton + Diphosphate + 1-(5-Phosphoribosyl)-AMP  (cytosol)
   Genes: BTB_RS07180 and BTB_RS07175

3. phosphoribosyl-AMP cyclohydrolase, EC 3.5.4.19
   Water + 1-(5-Phosphoribosyl)-AMP => 1-(5-Phosphoribosyl)-5-[(5-phosphoribosylamino)methylideneamino]imidazole-4-carboxamide  (cytosol)
   Genes: BTB_RS07175 and BTB_RS07180

4. 1-(5-phosphoribosyl)-5-[(5-phosphoribosylamino)methylideneamino)imidazole-4-carboxamide isomerase, EC 5.3.1.16
   1-(5-Phosphoribosyl)-5-[(5-phosphoribosylamino)methylideneamino]imidazole-4-carboxamide <=> 5-[(5-phospho-1-deoxyribulos-1-ylamino)methylideneamino]-1-(5-phosphoribosyl)imidazole-4-carboxamide  (cytosol)
   Genes: BTB_RS07165

5. Imidazole-glycerol-3-phosphate synthase, EC 2.4.2.-
   L-glutamine + 5-[(5-phospho-1-deoxyribulos-1-ylamino)methylideneamino]-1-(5-phosphoribosyl)imidazole-4-carboxamide => 5-Amino-1-(5-Phospho-D-ribosyl)imidazole-4-carboxamide + D-erythro-1-(Imidazol-4-yl)glycerol 3-phosphate + L-glutamate + proton  (cytosol)
   Genes: BTB_RS07170 and BTB_RS07160

6. imidazoleglycerol-phosphate dehydratase, EC 4.2.1.19
   D-erythro-1-(Imidazol-4-yl)glycerol 3-phosphate => Water + 3-(Imidazol-4-yl)-2-oxopropyl phosphate  (cytosol)
   Genes: BTB_RS07155

7. Histidinol-phosphate aminotransferase (EC 2.6.1.9)
   2-Oxoglutarate + L-Histidinol phosphate <=> L-glutamate + 3-(Imidazol-4-yl)-2-oxopropyl phosphate  (cytosol)
   Genes: (BTB_RS07695 or BTB_RS15050) and (BTB_RS07695 or BTB_RS15050)

8. L-histidinol:NAD+ oxidoreductase
   L-Histidinol + Nicotinamide adenine dinucleotide <=> proton + L-Histidinal + Nicotinamide adenine dinucleotide - reduced  (cytosol)
   Genes: BTB_RS07150

9. L-histidinal:NAD+ oxidoreductase
   Water + L-Histidinal + Nicotinamide adenine dinucleotide => 2 proton + L-histidine + Nicotinamide adenine dinucleotide - reduced  (cytosol)
   Genes: BTB_RS07150

10. Histidase, EC 4.3.1.3
   L-histidine => Ammonium + Urocanate  (cytosol)
   Genes: BTB_RS18305

11. Urocanase, EC 4.2.1.49
   Water + Urocanate => 4-Imidazolone-5-propanoate  (cytosol)
   Genes: BTB_RS18300

12. Imidazolonepropionase, EC 3.5.2.7
   4-Imidazolone-5-propanoate + Water => N-Formimidoyl-L-glutamate + proton  (cytosol)
   Genes: BTB_RS18295

13. formimidoylglutamase, EC 3.5.3.8
   N-Formimidoyl-L-glutamate + Water + proton => Formamide + L-glutamate  (cytosol)
   Genes: BTB_RS18290

14. Glutamate Formimidoyltransferase, EC 2.1.2.5, 4.3.1.4
   N-Formimidoyl-L-glutamate + proton + 5,6,7,8-Tetrahydrofolate => 5-Formiminotetrahydrofolate + L-glutamate  (cytosol)

15. Imidazole Acetaldeyde Dehydrogenase, EC 1.2.1.3
   Water + imidazole-4-acetaldehyde + Nicotinamide adenine dinucleotide => 2 proton + imidazol-4-ylacetate + Nicotinamide adenine dinucleotide - reduced  (cytosol)
   Genes: BTB_RS17815 or BTB_RS06555

16. iad[c] amidohydrolase, EC 3.5.1.4
   Water + Indole-3-acetamide => indole-3-acetate + Ammonium  (cytosol)
   Genes: BTB_RS20480